Intracellular demand in an organism or community that the file does not name
Subsystem of ZS_bin_12_pep (JianfengLiu1/Biohydrogen_GEMs_iMeta), a genome-scale metabolic model of an organism or community that the file does not name. It holds 1 reaction.
The model file names no subsystems; reactions are grouped by the subsystem or pathway that their identifiers have in BiGG, VMH, KEGG or MetaCyc, so a group may be only a fragment of its pathway.

Boundary reactions, cytosol, leaves the system: 4-Hydroxy-benzyl alcohol.